A KEGG organism pathway
Organism: Burkholderia orbicola (Prokaryotes > Bacteria > Betaproteobacteria > Burkholderia)
Derived from the reference map by orthology, which does not show that the pathway is active here.

## Reaction sequence 1
1) Sulfate => Adenylyl sulfate. ATP + Sulfate <=> Diphosphate + Adenylyl sulfate (R00529, EC 2.7.7.4). Catalysed by sulfate adenylyltransferase subunit 1: Bcenmc03_2476; sulfate adenylyltransferase subunit 2: Bcenmc03_2477.
2) Adenylyl sulfate => 3'-Phosphoadenylyl sulfate. ATP + Adenylyl sulfate <=> ADP + 3'-Phosphoadenylyl sulfate (R00509, EC 2.7.1.25). Catalysed by adenylylsulfate kinase: Bcenmc03_0755, Bcenmc03_5895.
3) 3'-Phosphoadenylyl sulfate => Sulfite. Thioredoxin + 3'-Phosphoadenylyl sulfate <=> Thioredoxin disulfide + Sulfite + Adenosine 3',5'-bisphosphate (R02021, EC 1.8.4.8). Catalysed by phosphoadenosine phosphosulfate reductase: Bcenmc03_2478.
4) Sulfite => Hydrogen sulfide. Hydrogen sulfide + 3 NADP+ + 3 H2O <=> Sulfite + 3 NADPH + 3 H+ (R00858, EC 1.8.1.2). Catalysed by sulfite reductase (NADPH) flavoprotein alpha-component: Bcenmc03_5799; sulfite reductase (NADPH) hemoprotein beta-component: Bcenmc03_2480, Bcenmc03_5807.

## Further reactions
- Thiosulfate => Sulfate. Thiosulfate + 5 H2O + 8 Ferricytochrome c <=> 2 Sulfate + 8 Ferrocytochrome c + 10 H+ (R10151). Catalysed by sulfane dehydrogenase subunit SoxC: Bcenmc03_6198; S-disulfanyl-L-cysteine oxidoreductase SoxD: Bcenmc03_6197.
- Hydrogen sulfide => L-Cysteine. O-Acetyl-L-serine + Hydrogen sulfide <=> L-Cysteine + Acetate (R00897, EC 2.5.1.47). Catalysed by cysteine synthase: Bcenmc03_6411.

The pathway described above: Sulfur cycle - Burkholderia orbicola
KEGG pathway bcm01320
Class: Pathway map

## Modules complete in this genome
- Cysteine biosynthesis, serine => cysteine (M00021)
- Assimilatory sulfate reduction, sulfate => H2S (M00176)
